V_cholerae_N16961 (behzadk/ParaGEM): Transport
Organism: an organism or community that the file does not name
77 reactions and 103 genes.
The model file names no subsystems; reactions are grouped by the subsystem or pathway that their identifiers have in BiGG, VMH, KEGG or MetaCyc, so a group may be only a fragment of its pathway.

reaction | equation | compartment | EC | gene rule | PMID
2HXMPt6: 2  hydroxymethyl phenol transport inout via proton symport | H+ [extracellular space] + 2 Hydroxymethyl phenol [extracellular space] ⇌ H+ [cytosol] + 2 Hydroxymethyl phenol [cytosol] | several | - | - | -
2PGLYCt6: 2 Phosphoglycolate transport inout via proton symport | H+ [extracellular space] + 2-Phosphoglycolate [extracellular space] ⇌ 2-Phosphoglycolate [cytosol] + H+ [cytosol] | several | - | - | -
ACGApts: N-Acetyl-D-glucosamine transport via PEP:Pyr PTS | Phosphoenolpyruvate [cytosol] + N-Acetyl-D-glucosamine [extracellular space] → N-Acetyl-D-glucosamine 6-phosphate [cytosol] + Pyruvate [cytosol] | several | - | AAF94126_1 and AAF94127_1 and AAF94128_1 and AAF95161_1 | -
ADNt2: Adenosine transport in via proton symport | Adenosine [extracellular space] + H+ [extracellular space] → Adenosine [cytosol] + H+ [cytosol] | several | - | AAF95495_1 | -
ASPt2r: L aspartate reversible transport via proton symport | L-Aspartate [extracellular space] + H+ [extracellular space] ⇌ L-Aspartate [cytosol] + H+ [cytosol] | several | - | AAF96002_1 | -
CD2t4: Cadminum transport out via antiport | Cadmium [cytosol] + H+ [extracellular space] + Potassium [extracellular space] → H+ [cytosol] + Potassium [cytosol] + Cadmium [extracellular space] | several | - | - | -
CELLBpts_1: Cellobiose transport via PEP:Pyr PTS | Phosphoenolpyruvate [cytosol] + Cellobiose [extracellular space] → Pyruvate [periplasm] + 6pgg c [cytosol] | several | - | - | -
CITt11: Citrate transport in via Mn complex | Citrate [extracellular space] + H+ [extracellular space] + Mn2+ [extracellular space] → Citrate [cytosol] + H+ [cytosol] + Mn2+ [cytosol] | several | - | - | -
Cuabc: Copper transport via ABC system | ATP [cytosol] + H2O [cytosol] + Cu2+ [extracellular space] → ADP [cytosol] + Cu2+ [cytosol] + H+ [cytosol] + Phosphate [cytosol] | several | 3.6.3.4 | - | -
CYTDt2: Cytidine transport in via proton symport | Cytidine [extracellular space] + H+ [extracellular space] → Cytidine [cytosol] + H+ [cytosol] | several | - | AAF95495_1 or AAF96092_1 | -
DALAt2r: D-alanine transport via proton symport | D-Alanine [extracellular space] + H+ [extracellular space] ⇌ D-Alanine [cytosol] + H+ [cytosol] | several | - | AAF93949_1 | -
FE2abc: Iron (II) transport via ABC system | ATP [cytosol] + H2O [cytosol] + Fe2+ [extracellular space] → ADP [cytosol] + Fe2+ [cytosol] + H+ [cytosol] + Phosphate [cytosol] | several | - | AAF95223_1 | -
FOLt: Folate transport via proton simport | H+ [extracellular space] + Folate [extracellular space] ⇌ H+ [cytosol] + Folate [cytosol] | several | - | - | -
FRUpts: D-fructose transport via PEP:Pyr PTS | Phosphoenolpyruvate [cytosol] + D-Fructose [extracellular space] → D-Fructose 1-phosphate [cytosol] + Pyruvate [cytosol] | several | - | AAF94968_1 or AAF94974_1 or (AAF93837_1 and AAF96419_1) or (AAF94970_1 and AAF94971_1) or (AAF94127_1 and AAF94128_1 and AAF96419_1 and AAF96421_1) | -
GALabc: D-galactose transport via ABC system | ATP [cytosol] + H2O [cytosol] + D-Galactose [extracellular space] → ADP [cytosol] + D-Galactose [cytosol] + H+ [cytosol] + Phosphate [cytosol] | several | 3.6.3.17 | AAF94483_1 and AAF94485_1 and AAF94486_1 | -
GLCNt2r: D-gluconate transport via proton symport, reversible | D-Gluconate [extracellular space] + H+ [extracellular space] ⇌ D-Gluconate [cytosol] + H+ [cytosol] | several | - | AAF93460_1 | -
GLCpts: D-glucose transport via PEP:Pyr PTS | Phosphoenolpyruvate [cytosol] + D-Glucose [extracellular space] → D-Glucose 6-phosphate [cytosol] + Pyruvate [cytosol] | several | - | AAF94126_1 and AAF94127_1 and AAF94128_1 and AAF95161_1 | -
GLUt2r: L glutamate transport via proton symport  reversible | L-Glutamate [extracellular space] + H+ [extracellular space] ⇌ L-Glutamate [cytosol] + H+ [cytosol] | several | - | AAF94327_1 or AAF96002_1 | -
GLUt4: Na+/glutamate symport | L-Glutamate [extracellular space] + Sodium [extracellular space] → L-Glutamate [cytosol] + Sodium [cytosol] | several | - | AAF94327_1 or AAF94394_1 or AAF95955_1 or AAF96002_1 | -
GLY3Pt2: Glycerol 3 phosphate transport in via proton symport | Glycerol 3-phosphate [extracellular space] + H+ [extracellular space] → Glycerol 3-phosphate [cytosol] + H+ [cytosol] | several | - | AAF96584_1 | -
GLYabcpp: Glycine transport via ABC system | ATP [cytosol] + H2O [cytosol] + Glycine [periplasm] → ADP [cytosol] + Glycine [cytosol] + H+ [cytosol] + Phosphate [cytosol] | several | - | AAF94517_1 and AAF94518_1 and AAF94519_1 and AAF94520_1 | -
GLYBt2r: Glycine betaine transport via proton symport, reversible | Glycine betaine [extracellular space] + H+ [extracellular space] ⇌ Glycine betaine [cytosol] + H+ [cytosol] | several | - | AAF94438_1 | -
GLYC3Pabc: Sn-Glycerol 3-phosphate transport via ABC system | ATP [cytosol] + H2O [cytosol] + Glycerol 3-phosphate [extracellular space] → ADP [cytosol] + Glycerol 3-phosphate [cytosol] + H+ [cytosol] + Phosphate [cytosol] | several | 3.6.3.20 | AAF94703_1 and AAF94704_1 and AAF94705_1 and AAF94706_1 | -
GLYC3Pt6: Glycerol-3-phosphate : phosphate antiporter | Phosphate [cytosol] + Glycerol 3-phosphate [extracellular space] → Glycerol 3-phosphate [cytosol] + Phosphate [extracellular space] | several | - | AAF96050_1 or AAF96584_1 | -
HDCAt2: Hexadecanoate transport via proton symport | H+ [extracellular space] + Hexadecanoate (n-C16:0) [extracellular space] → H+ [cytosol] + Hexadecanoate (n-C16:0) [cytosol] | several | - | AAF96760_1 | -
HDCAt2pp: Hexadecanoate transport via proton symport | H+ [periplasm] + Hexadecanoate (n-C16:0) [periplasm] → H+ [cytosol] + Hexadecanoate (n-C16:0) [cytosol] | several | - | AAF94200_1 or AAF94202_1 or AAF96760_1 | -
HGt: Mercury transport | Hg2+ [extracellular space] ⇌ Hg2+ [cytosol] | several | - | - | -
HQNt6: Hydroquinone transport inout via proton symport | H+ [extracellular space] + Hydroquinone [extracellular space] ⇌ H+ [cytosol] + Hydroquinone [cytosol] | several | - | - | -
ILEt2r: L isoleucine reversible transport via proton symport | H+ [extracellular space] + L-Isoleucine [extracellular space] ⇌ H+ [cytosol] + L-Isoleucine [cytosol] | several | - | AAF93828_1 | -
INSTt2: Inositol transport in via proton symport | H+ [extracellular space] + Myo-Inositol [extracellular space] ⇌ H+ [cytosol] + Myo-Inositol [cytosol] | several | - | - | -
Kt1: Potassium transport via uniport (facilitated diffusion) | Potassium [extracellular space] → Potassium [cytosol] | several | - | AAF96107_1 | -
LEUt2r: L leucine reversible transport via proton symport | H+ [extracellular space] + L-Leucine [extracellular space] ⇌ H+ [cytosol] + L-Leucine [cytosol] | several | - | AAF93828_1 | -
LEUt4rpp: L-leucine transport in via sodium symport | L-Leucine [periplasm] + Sodium [periplasm] ⇌ L-Leucine [cytosol] + Sodium [cytosol] | several | - | AAF93828_1 | -
LYSt3r: L lysine transport out via proton antiport reversible | L-Lysine [cytosol] + H+ [extracellular space] → H+ [cytosol] + L-Lysine [extracellular space] | several | - | AAF96263_1 | -
MALt10: Malate HNa lactate antiporter | L-Lactate [cytosol] + Sodium [cytosol] + 2 H+ [extracellular space] + L-Malate [extracellular space] → 2 H+ [cytosol] + L-Malate [cytosol] + L-Lactate [extracellular space] + Sodium [extracellular space] | several | - | AAF95185_1 | -
MALTabc: Maltose transport via ABC system | ATP [cytosol] + H2O [cytosol] + Maltose [extracellular space] → ADP [cytosol] + H+ [cytosol] + Maltose [cytosol] + Phosphate [cytosol] | several | 3.6.3.19 | AAF96839_1 and AAF96840_1 and AAF96841_1 and AAF96842_1 and AAF96924_1 | -
MALTTRabc: Maltotriose transport via ABC system | ATP [cytosol] + H2O [cytosol] + Maltotriose [extracellular space] → ADP [cytosol] + H+ [cytosol] + Maltotriose [cytosol] + Phosphate [cytosol] | several | 3.6.3 | AAF96839_1 and AAF96840_1 and AAF96841_1 and AAF96842_1 and AAF96924_1 | -
MANpts: D-mannose transport via PEP:Pyr PTS | Phosphoenolpyruvate [cytosol] + D-Mannose [extracellular space] → D-Mannose 6-phosphate [cytosol] + Pyruvate [cytosol] | several | - | AAF94974_1 | -
METabc: L-methionine transport via ABC system | ATP [cytosol] + H2O [cytosol] + L-Methionine [extracellular space] → ADP [cytosol] + H+ [cytosol] + L-Methionine [cytosol] + Phosphate [cytosol] | several | - | AAF94067_1 and AAF94068_1 and AAF94069_1 | -
MGt5: Magnesium transport in/out via permease (no H+) | Magnesium [extracellular space] → Magnesium [cytosol] | several | - | AAF94806_1 or AAF95478_1 or AAF95675_1 | -
MNLpts: Mannitol transport via PEP:Pyr PTS | Phosphoenolpyruvate [cytosol] + D-Mannitol [extracellular space] → D-Mannitol 1-phosphate [cytosol] + Pyruvate [cytosol] | several | - | AAF94127_1 and AAF94128_1 and AAF96939_1 | -
NADHNQR: NADH: quinone oxidoreductas, NQR-type | 4 H+ [cytosol] + Sodium [cytosol] + NADH [cytosol] + Ubiquinone-8 [cytosol] → NAD+ [cytosol] + Ubiquinol-8 [cytosol] + 3 H+ [periplasm] + Sodium [periplasm] | several | - | AAF95434_1 and AAF95435_1 and AAF95436_1 and AAF95437_1 and AAF95438_1 and AAF95439_1 | -
NAt3_2: Sodium proton antiporter (H:NA is 2) | Sodium [cytosol] + 2 H+ [extracellular space] → 2 H+ [cytosol] + Sodium [extracellular space] | several | - | AAF94166_1 | -
NIabc: Nickel transport via ABC system | ATP [cytosol] + H2O [cytosol] + Nickel [extracellular space] → ADP [cytosol] + H+ [cytosol] + Nickel [cytosol] + Phosphate [cytosol] | several | 3.6.3.24 | - | -
OCDCAt2: Octadecanoate transport via proton symport | H+ [extracellular space] + Octadecanoate (n-C18:0) [extracellular space] → H+ [cytosol] + Octadecanoate (n-C18:0) [cytosol] | several | - | AAF96760_1 | -
OCDCAt2pp: Octadecanoate transport via proton symport | H+ [periplasm] + Octadecanoate (n-C18:0) [periplasm] → H+ [cytosol] + Octadecanoate (n-C18:0) [cytosol] | several | - | AAF95196_1 | -
OCDCEAt2pp: Octadecenoate transport via proton symport | H+ [periplasm] + Octadecenoate (n-C18:1) [periplasm] → H+ [cytosol] + Octadecenoate (n-C18:1) [cytosol] | several | - | AAF95196_1 | -
PACt2r | H+ [extracellular space] + Phenylacetic acid [extracellular space] ⇌ H+ [cytosol] + Phenylacetic acid [cytosol] | several | - | - | -
PIabc: Phosphate transport via ABC system | ATP [cytosol] + H2O [cytosol] + Phosphate [extracellular space] → ADP [cytosol] + H+ [cytosol] + 2 Phosphate [cytosol] | several | 3.6.3.27 | AAF95987_1 or (AAF95984_1 and AAF95985_1 and AAF95986_1 and AAF95987_1) | -
PIt7: Phosphate transport in/out via three Na+ symporter | 3 Sodium [extracellular space] + Phosphate [extracellular space] → 3 Sodium [cytosol] + Phosphate [cytosol] | several | - | AAF93841_1 | -
PTRCabc: Putrescine transport via ABC system | ATP [cytosol] + H2O [cytosol] + Putrescine [extracellular space] → ADP [cytosol] + H+ [cytosol] + Phosphate [cytosol] + Putrescine [cytosol] | several | 3.6.3.31 | AAF94581_1 and AAF94583_1 and AAF94584_1 and AAF94585_1 | -
AGMPTRCtpp: Agmatine/putrescine antiporter (periplasm) | Putrescine [cytosol] + Agmatine [periplasm] ⇌ Agmatine [cytosol] + Putrescine [periplasm] | several | - | AAF95938_1 | -
RIBabc: D-ribose transport via ABC system | ATP [cytosol] + H2O [cytosol] + D-Ribose [extracellular space] → ADP [cytosol] + H+ [cytosol] + Phosphate [cytosol] + D-Ribose [cytosol] | several | 3.6.3.17 | AAF96041_1 and AAF96042_1 and AAF96043_1 and AAF96044_1 | -
RNF: Ferredoxin:NAD oxidoreductase ( 2 protons traslocation) | 3 H+ [cytosol] + NAD+ [cytosol] + Ferredoxin (reduced form 4:2) [cytosol] → NADH [cytosol] + 2 H+ [extracellular space] + Ferredoxin (oxidized form 4:2) [cytosol] | several | - | AAF94173_1 and AAF94174_1 and AAF94175_1 and AAF94176_1 and AAF94177_1 and AAF94178_1 | -
SERt2r: L serine reversible transport via proton symport | H+ [extracellular space] + L-Serine [extracellular space] ⇌ H+ [cytosol] + L-Serine [cytosol] | several | - | AAF94809_1 | -
SO4t2: Sulfate transport in via proton symport | H+ [extracellular space] + Sulfate [extracellular space] → H+ [cytosol] + Sulfate [cytosol] | several | - | AAF95179_1 or AAF95991_1 | -
SPMDabc: Spermidine transport via ABC system | ATP [cytosol] + H2O [cytosol] + Spermidine [extracellular space] → ADP [cytosol] + H+ [cytosol] + Phosphate [cytosol] + Spermidine [cytosol] | several | 3.6.3.31 | AAF94581_1 and AAF94583_1 and AAF94584_1 and AAF94585_1 | -
St: Sulfur diffusion | Sulfur [extracellular space] ⇌ Sulfur [cytosol] | several | - | none (spontaneous) | -
SUCCt2b: Succinate efflux via proton symport | H+ [cytosol] + Succinate [cytosol] → H+ [extracellular space] + Succinate [extracellular space] | several | - | AAF96566_1 | -
SUCpts: Sucrose transport via PEP:Pyr PTS | Phosphoenolpyruvate [cytosol] + Sucrose [extracellular space] → Pyruvate [cytosol] + Sucrose 6-phosphate [cytosol] | several | - | AAF96554_1 | -
SULabc: Sulfate transport via ABC system | ATP [cytosol] + H2O [cytosol] + Sulfate [extracellular space] → ADP [cytosol] + H+ [cytosol] + Phosphate [cytosol] + Sulfate [cytosol] | several | 3.6.3.25 | AAF96017_1 or (AAF93706_1 and AAF93707_1 and AAF93708_1 and AAF93709_1) or (AAF93707_1 and AAF93708_1 and AAF93709_1 and AAF94004_1 and AAF94131_1) | -
THMabc: Thiamine transport via ABC system | ATP [cytosol] + H2O [cytosol] + Thiamin [extracellular space] → ADP [cytosol] + H+ [cytosol] + Phosphate [cytosol] + Thiamin [cytosol] | several | - | AAF95678_1 and AAF95679_1 and AAF95680_1 | -
THMDt2: Thymidine transport in via proton symport | H+ [extracellular space] + Thymidine [extracellular space] → H+ [cytosol] + Thymidine [cytosol] | several | - | AAF95495_1 or AAF96092_1 | -
THRt2r: L threonine reversible transport via proton symport | H+ [extracellular space] + L-Threonine [extracellular space] ⇌ H+ [cytosol] + L-Threonine [cytosol] | several | - | AAF93611_1 | -
TREpts: Trehalose transport via PEP:Pyr PTS | Phosphoenolpyruvate [cytosol] + Trehalose [extracellular space] → Pyruvate [cytosol] + Alpha,alpha'-Trehalose 6-phosphate [cytosol] | several | 2.7.1.69 | AAF94072_1 and AAF94126_1 and AAF94127_1 and AAF94128_1 | -
TRPt2r: L tryptophan reversible transport via proton symport | H+ [extracellular space] + L-Tryptophan [extracellular space] ⇌ H+ [cytosol] + L-Tryptophan [cytosol] | several | - | AAF96073_1 | -
TSULabc: Thiosulfate transport via ABC system | ATP [cytosol] + H2O [cytosol] + Thiosulfate [extracellular space] → ADP [cytosol] + H+ [cytosol] + Phosphate [cytosol] + Thiosulfate [cytosol] | several | 3.6.3.25 | AAF96017_1 or (AAF93706_1 and AAF93707_1 and AAF93708_1 and AAF93709_1) or (AAF93707_1 and AAF93708_1 and AAF93709_1 and AAF94004_1) | -
TTDCAt2: Tetradecanoate transport via proton symport | H+ [extracellular space] + Tetradecanoate (n-C14:0) [extracellular space] → H+ [cytosol] + Tetradecanoate (n-C14:0) [cytosol] | several | - | AAF96760_1 | -
TYRt2r: L tyrosine reversible transport via proton symport | H+ [extracellular space] + L-Tyrosine [extracellular space] ⇌ H+ [cytosol] + L-Tyrosine [cytosol] | several | - | AAF96670_1 | -
URAt2: Uracil transport in via proton symport | H+ [extracellular space] + Uracil [extracellular space] → H+ [cytosol] + Uracil [cytosol] | several | - | AAF95316_1 | -
VALt2r: L valine reversible transport via proton symport | H+ [extracellular space] + L-Valine [extracellular space] ⇌ H+ [cytosol] + L-Valine [cytosol] | several | - | AAF93828_1 | -
XANt2: Xanthine transport in via proton symport | H+ [extracellular space] + Xanthine [extracellular space] → H+ [cytosol] + Xanthine [cytosol] | several | - | AAF95852_1 | -
MNt2: Manganese transport in via proton symport | H+ [extracellular space] + Mn2+ [extracellular space] → H+ [cytosol] + Mn2+ [cytosol] | several | - | - | -
CITt13: Citrate transport in via Co complex | Citrate [extracellular space] + Co2+ [extracellular space] + H+ [extracellular space] → Citrate [cytosol] + Co2+ [cytosol] + H+ [cytosol] | several | - | - | -
COBALTt5: Cobalt (Co+2) transport via diffusion (extracellular to cytoplasm) | Co2+ [cytosol] ⇌ Co2+ [extracellular space] | several | - | - | -
FORt2: Formate transport in via proton symport | Formate [extracellular space] + H+ [extracellular space] → Formate [cytosol] + H+ [cytosol] | several | - | AAF94845_1 | -
FORti: Formate transport via diffusion | Formate [cytosol] → Formate [extracellular space] | several | - | AAF94845_1 | -